AGORA2 Staphylococcus aureus ST228 15532: Unassigned
Organism: Staphylococcus aureus ST228 15532
5 reactions and 4 genes.

1. Propanoate:CoA ligase (AMP-forming) irreversible
   ATP + H+ + Propionate → Propinol adenylate + Diphosphate  (cytosol)
   Genes: Staphylococcus_aureus_ST228_15532__.RAST.CDS.1606

2. Propinol Adenylate:Coa Ligase (AMP-Forming) Ec:6.2.1.17 Ec:6.2.1.1
   Propinol adenylate + CoA ⇌ AMP + H+ + Propanoyl-CoA  (cytosol)
   Genes: Staphylococcus_aureus_ST228_15532__.RAST.CDS.1606

3. ATP:(R)-Glycerate 3-Phosphotransferase Ec:2.7.1.31
   ATP + D-glycerate → 3-Phospho-D-glycerate + ADP + H+  (cytosol)
   Genes: Staphylococcus_aureus_ST228_15532__.RAST.CDS.2281 or Staphylococcus_aureus_ST228_15532__.RAST.CDS.693

4. Isocitrate:NADP+ Oxidoreductase (Decarboxylating) Ec:1.1.1.42
   Isocitrate + NADP+ ⇌ oxalatosuccinate(3-) + H+ + NADPH  (cytosol)
   Genes: Staphylococcus_aureus_ST228_15532__.RAST.CDS.1567

5. Oxalosuccinate:NADP+ Oxidoreductase (Decarboxylating) Ec:1.1.1.42
   oxalatosuccinate(3-) + H+ → 2-Oxoglutarate + CO2  (cytosol)
   Genes: Staphylococcus_aureus_ST228_15532__.RAST.CDS.1567